# Thiamine metabolism - Wolbachia endosymbiont of Diaphorina citri
KEGG pathway wenc00730
Organism: Wolbachia endosymbiont of Diaphorina citri (Prokaryotes > Bacteria > Alphaproteobacteria > Wolbachia)
The steps and any description are KEGG's general ones. This genome's genes are matched to them by orthology.
Only part of this genome's gene assignments is listed here.
Class: Metabolism > Metabolism of cofactors and vitamins

Reactions:
- Thiamine => Thiamin diphosphate. ATP + Thiamine <=> AMP + Thiamin diphosphate (R00619, EC 2.7.6.2). Catalysed by thiamine pyrophosphokinase: FK497_01370.
- [Enzyme]-cysteine + L-Cysteine => [Enzyme]-S-sulfanylcysteine. [Enzyme]-cysteine + L-Cysteine <=> [Enzyme]-S-sulfanylcysteine + L-Alanine (R07460, EC 2.8.1.7). Catalysed by cysteine desulfurase: FK497_02920.
